Path2Models BMID000000142239: Terpenoid backbone biosynthesis
Organism: Prevotella dentalis (strain ATCC 49559 / DSM 3688 / JCM 13448 / NCTC 12043 / ES 2772)
15 reactions and 12 genes.
The model assigns no subsystems; reactions are grouped by the KEGG pathway of their KEGG reaction, so a group may be only a fragment of its pathway. Arrows are two-way because the pipeline did not curate directions.

1. 1-Deoxy-D-xylulose-5-phosphate pyruvate-lyase (carboxylating), EC 2.2.1.7
   H(+) + pyruvate + D-glyceraldehyde 3-phosphate ⇌ CO(2) + 1-deoxy-D-xylulose 5-phosphate(2-)  (intracellular)
   Genes: Prede_0743 or Prede_0956
   KEGG R05636

2. 1-Deoxy-D-xylulose-5-phosphate isomeroreductase, EC 1.1.1.267
   H(+) + NADPH + 1-deoxy-D-xylulose 5-phosphate(2-) ⇌ 2-C-methyl-D-erythritol 4-phosphate(2-) + NADP(+)  (intracellular)
   Genes: Prede_1170
   KEGG R05688

3. CTP: 2-C-Methyl-D-erythritol 4-phosphate cytidylyltransferase, EC 2.7.7.60
   H(+) + diphosphate(3-) + 4-CDP-2-C-methyl-D-erythritol(2-) ⇌ H(+) + 2-C-methyl-D-erythritol 4-phosphate(2-) + CTP(3-)  (intracellular)
   Genes: Prede_1135 or Prede_1199
   KEGG R05633

4. dimethyallyl diphosphate:NADP+ oxidoreductase, EC 1.17.1.2
   Dimethylallyl diphosphate + H2O + NADP(+) ⇌ H(+) + NADPH + 1-hydroxy-2-methyl-2-(E)-butenyl 4-diphosphate  (intracellular)
   Genes: Prede_1540
   KEGG R07219

5. (E)-4-hydroxy-3-methylbut-2-en-1-yl-diphosphate:oxidized ferredoxin oxidoreductase (hydrating), EC 1.17.7.1
   H(+) + 2-C-methyl-D-erythritol 2,4-cyclic diphosphate(2-) + 2 reduced ferredoxin ⇌ 2 oxidized ferredoxin + H2O + 1-hydroxy-2-methyl-2-(E)-butenyl 4-diphosphate  (intracellular)
   Genes: Prede_1414
   KEGG R08689

6. R08210, EC 1.17.1.2
   Dimethylallyl diphosphate + H2O + NAD(+) ⇌ H(+) + NADH(2-) + 1-hydroxy-2-methyl-2-(E)-butenyl 4-diphosphate  (intracellular)
   Genes: Prede_1540
   KEGG R08210

7. isopentenyl-diphosphate:NAD(P)+ oxidoreductase, EC 1.17.1.2
   H2O + NADP(+) + Isopentenyl diphosphate ⇌ H(+) + NADPH + 1-hydroxy-2-methyl-2-(E)-butenyl 4-diphosphate  (intracellular)
   Genes: Prede_1540
   KEGG R05884

8. isopentenyl-diphosphate:NAD+ oxidoreductase, EC 1.17.1.2
   H2O + NAD(+) + Isopentenyl diphosphate ⇌ H(+) + NADH(2-) + 1-hydroxy-2-methyl-2-(E)-butenyl 4-diphosphate  (intracellular)
   Genes: Prede_1540
   KEGG R08209

9. ATP:4-(Cytidine 5'-diphospho)-2-C-methyl-D-erythritol 2-phosphotransferase, EC 2.7.1.148
   H(+) + 4-CDP-2-C-methyl-D-erythritol 2-phosphate + ADP ⇌ 4-CDP-2-C-methyl-D-erythritol(2-) + ATP  (intracellular)
   Genes: Prede_0779
   KEGG R05634

10. 2-Phospho-4-(cytidine 5'-diphospho)-2-C-methyl-D-erythritol CMP-lyase (cyclizing), EC 4.6.1.12
   4-CDP-2-C-methyl-D-erythritol 2-phosphate ⇌ 2-C-methyl-D-erythritol 2,4-cyclic diphosphate(2-) + CMP  (intracellular)
   Genes: Prede_1141
   KEGG R05637

11. GPPSYN-RXN, EC 2.5.1.1, 2.5.1.10, 2.5.1.29
   Dimethylallyl diphosphate + Isopentenyl diphosphate ⇌ Geranyl diphosphate + diphosphate(3-)  (intracellular)
   Genes: Prede_1552
   KEGG R01658

12. Geranyl-diphosphate:isopentenyl-diphosphate geranyltrans-transferase, EC 2.5.1.1, 2.5.1.10, 2.5.1.29
   Geranyl diphosphate + Isopentenyl diphosphate ⇌ diphosphate(3-) + Farnesyl diphosphate  (intracellular)
   Genes: Prede_1552
   KEGG R02003

13. (2E,6E)-farnesyl-diphosphate:isopentenyl-diphosphate cistransferase (adding 8 isopentenyl units), EC 2.5.1.31
   Farnesyl diphosphate + 8 Isopentenyl diphosphate ⇌ 8 diphosphate(3-) + Undecaprenyl diphosphate  (intracellular)
   Genes: Prede_1285
   KEGG R06447

14. trans,trans-Farnesyl-diphosphate:isopentenyl-diphosphate farnesyltranstransferase, EC 2.5.1.29
   Farnesyl diphosphate + Isopentenyl diphosphate ⇌ diphosphate(3-) + Geranylgeranyl diphosphate  (intracellular)
   Genes: Prede_1552
   KEGG R02061

15. (2E,6E)-farnesyl-diphosphate:isopentenyl-diphosphate farnesyltranstransferase (adding 5 isopentenyl units), EC 2.5.1.90
   Farnesyl diphosphate + 5 Isopentenyl diphosphate ⇌ 5 diphosphate(3-) + all-trans-Octaprenyl diphosphate  (intracellular)
   Genes: Prede_1455
   KEGG R09248

Genes: Prede_0743, Prede_0956, Prede_1170, Prede_1135, Prede_1199, Prede_0779, Prede_1141, Prede_1414, Prede_1540, Prede_1552, Prede_1285, Prede_1455